Bisphenol degradation in Acinetobacter baumannii (strain AB307-0294)
Subsystem of Path2Models BMID000000140684, a genome-scale metabolic model of Acinetobacter baumannii (strain AB307-0294). It holds 1 reaction and 2 genes.
The model assigns no subsystems; reactions are grouped by the KEGG pathway of their KEGG reaction, so a group may be only a fragment of its pathway. Arrows are two-way because the pipeline did not curate directions.

1. R09105, EC 3.1.1.-
   H(+) + 4-hydroxybenzoate + hydroquinone ⇌ 4-Hydroxyphenyl-4-hydroxybenzoate + H2O  (intracellular)
   Genes: ABBFA_000137 or ABBFA_002424